Pathway: Riboflavin metabolism - Chlamydia trachomatis L2/434/Bu(i)
KEGG pathway ctli00740
Organism: Chlamydia trachomatis L2/434/Bu(i) (Prokaryotes > Bacteria > Chlamydiota > Chlamydia)
The steps and any description are KEGG's general ones. This genome's genes are matched to them by orthology.
Only part of this genome's gene assignments is listed here.
Class: Metabolism > Metabolism of cofactors and vitamins

[Riboflavin biosynthesis, plants and bacteria, GTP => riboflavin/FMN/FAD (module M00125, partly present)]
1. GTP => 2,5-Diamino-6-(5-phospho-D-ribosylamino)pyrimidin-4(3H)-one. GTP + 4 H2O <=> Formate + 2,5-Diamino-6-(5-phospho-D-ribosylamino)pyrimidin-4(3H)-one + 2 Orthophosphate (R00425, EC 3.5.4.25). Catalysed by 3,4-dihydroxy 2-butanone 4-phosphate synthase / GTP cyclohydrolase II: CTLINITIAL_00535.
2. 2,5-Diamino-6-(5-phospho-D-ribosylamino)pyrimidin-4(3H)-one => 5-Amino-6-(5'-phosphoribosylamino)uracil. 2,5-Diamino-6-(5-phospho-D-ribosylamino)pyrimidin-4(3H)-one + H2O <=> 5-Amino-6-(5'-phosphoribosylamino)uracil + Ammonia (R03459, EC 3.5.4.26). Catalysed by diaminohydroxyphosphoribosylaminopyrimidine deaminase / 5-amino-6-(5-phosphoribosylamino)uracil reductase: CTLINITIAL_00530.
3. 5-Amino-6-(5'-phosphoribosylamino)uracil => 5-Amino-6-(5'-phospho-D-ribitylamino)uracil. 5-Amino-6-(5'-phospho-D-ribitylamino)uracil + NADP+ <=> 5-Amino-6-(5'-phosphoribosylamino)uracil + NADPH + H+ (R03458, EC 1.1.1.193). Catalysed by diaminohydroxyphosphoribosylaminopyrimidine deaminase / 5-amino-6-(5-phosphoribosylamino)uracil reductase: CTLINITIAL_00530.
4. 5-Amino-6-(5'-phospho-D-ribitylamino)uracil => 5-Amino-6-(1-D-ribitylamino)uracil. Reaction R07280.
5. New starting compound: D-Ribulose 5-phosphate => L-3,4-Dihydroxybutan-2-one 4-phosphate. D-Ribulose 5-phosphate <=> L-3,4-Dihydroxybutan-2-one 4-phosphate + Formate (R07281, EC 4.1.99.12). Catalysed by 3,4-dihydroxy 2-butanone 4-phosphate synthase / GTP cyclohydrolase II: CTLINITIAL_00535.
6. 5-Amino-6-(1-D-ribitylamino)uracil + L-3,4-Dihydroxybutan-2-one 4-phosphate => 6,7-Dimethyl-8-(D-ribityl)lumazine. 5-Amino-6-(1-D-ribitylamino)uracil + L-3,4-Dihydroxybutan-2-one 4-phosphate <=> 6,7-Dimethyl-8-(D-ribityl)lumazine + 2 H2O + Orthophosphate (R04457, EC 2.5.1.78). Catalysed by 6,7-dimethyl-8-ribityllumazine synthase: CTLINITIAL_00540.
7. 6,7-Dimethyl-8-(D-ribityl)lumazine => Riboflavin. 2 6,7-Dimethyl-8-(D-ribityl)lumazine <=> Riboflavin + 5-Amino-6-(1-D-ribitylamino)uracil (R00066, EC 2.5.1.9). Catalysed by riboflavin synthase: CTLINITIAL_03445.
8. Riboflavin => FMN. ATP + Riboflavin <=> ADP + FMN (R00549, EC 2.7.1.26). Catalysed by riboflavin kinase / FMN adenylyltransferase: CTLINITIAL_01835.
9. FMN => FAD. ATP + FMN <=> Diphosphate + FAD (R00161, EC 2.7.7.2). Catalysed by riboflavin kinase / FMN adenylyltransferase: CTLINITIAL_01835.

[Further reactions]
  Dimethylallyl phosphate + Reduced FMN => Prenylated FMNH2. Dimethylallyl phosphate + Reduced FMN <=> Prenylated FMNH2 + Orthophosphate (R11225, EC 2.5.1.129). Catalysed by flavin prenyltransferase: CTLINITIAL_02475.
